SRR9220338.asm1 (Gibbons-Lab/2021_microbiome_course_data): Glyoxylate and dicarboxylate metabolism
Organism: an organism or community that the file does not name
5 reactions and 11 genes.
The model file names no subsystems; reactions are grouped by the subsystem or pathway that their identifiers have in BiGG, VMH, KEGG or MetaCyc, so a group may be only a fragment of its pathway.

1. 2-dehydro-3-deoxy-phosphogluconate aldolase (DDPGA), EC 4.1.3.16, 4.1.3.42
   4 Hydroxy 2 oxoglutarate <-> Glyoxylate + Pyruvate  (cytosol)
   Genes: k141_123_158 or k141_209_16

2. Glyoxylate oxidase (GLXO1)
   Glyoxylate + H2O + Nicotinamide adenine dinucleotide -> 2 H+ + Nicotinamide adenine dinucleotide - reduced + Oxalate  (cytosol)
   Genes: k141_256_51

3. Glycolate oxidase (GLYCTO1), EC 1.1.3.15
   Glycolate + O2 -> Glyoxylate + Hydrogen peroxide  (cytosol)
   Genes: k141_64_46 or (k141_64_44 and k141_64_45) or (k141_64_44 and k141_64_45 and k141_64_46)

4. (3R)-3-Hydroxybutanoyl-CoA hydro-lyase (HBCHLR), EC 4.2.1.55
   (R)-3-Hydroxybutyryl-CoA <-> Crotonoyl-CoA + H2O  (cytosol)
   Genes: k141_270_33 or k141_270_34 or k141_270_75

5. Tartronate semialdehyde reductase (NADP) (TRSARyr)
   2-Hydroxy-3-oxopropanoate + H+ + Nicotinamide adenine dinucleotide phosphate - reduced -> (R)-Glycerate + Nicotinamide adenine dinucleotide phosphate  (cytosol)
   Genes: k141_202_27 or k141_237_5